Oxidative Phosphorylation in Stenotrophomonas maltophilia K279a
Subsystem of KBase model GCF_000072485.1, a genome-scale metabolic model of Stenotrophomonas maltophilia K279a. It holds 14 reactions and 32 genes.
The model file names no subsystems; reactions are grouped by the subsystem or pathway that their identifiers have in BiGG, VMH, KEGG or MetaCyc, so a group may be only a fragment of its pathway.

- 2 H+ [cytosol] + H2 [cytosol] + Ubiquinone-8 [cytosol] => 2 H+ [extracellular space] + Ubiquinol-8 [cytosol]. hydrogenase (ubiquinone-8: 2 protons) (EC 1.18.99.1), encoded by SMLT_RS15625 and SMLT_RS21680.
- FADH2 + Ubiquinone-8 => FAD + H+ + Ubiquinol-8 in the cytosol. succinate dehyrdogenase, encoded by (SMLT_RS08680 and SMLT_RS08685) or SMLT_RS08670 or SMLT_RS08675.
- NADH + H+ + 2-Demethylmenaquinone 8 => NAD + 2-Demethylmenaquinol 8 in the cytosol. quinone reductase (EC 1.6.5.2, 1.6.5.3), encoded by SMLT_RS19980.
- NADH [cytosol] + 3.8 H+ [cytosol] + 2-Demethylmenaquinone 8 [cytosol] <=> NAD [cytosol] + 2.8 H+ [extracellular space] + 2-Demethylmenaquinol 8 [cytosol]. NADH dehydrogenase (demethylmenaquinone-8 & 2.8 protons) (EC 1.6.5.3), encoded by SMLT_RS01110.
- NADH [cytosol] + NADP [cytosol] + 2 H+ [extracellular space] <=> NAD [cytosol] + NADPH [cytosol] + 2 H+ [cytosol]. NAD(P) transhydrogenase (EC 1.6.1.1), encoded by SMLT_RS04065 and SMLT_RS04085 and SMLT_RS04090.
- L-Lactate + Ubiquinone-8 => Pyruvate + Ubiquinol-8 in the cytosol. lactate oxidation (EC 1.1.2.3), encoded by SMLT_RS13830.
- Formate [cytosol] + 3 H+ [cytosol] + Ubiquinone-8 [cytosol] => CO2 [cytosol] + 2 H+ [extracellular space] + Ubiquinol-8 [cytosol]. formate dehydrogenase (quinone-8: 2 protons) (EC 1.2.2.1), encoded by SMLT_RS18310 and SMLT_RS18315 and SMLT_RS18320 and SMLT_RS18305.
- 2 H+ [cytosol] + Nitrate [cytosol] + Ubiquinol-8 [cytosol] => H2O [cytosol] + 2 H+ [extracellular space] + Nitrite [cytosol] + Ubiquinone-8 [cytosol]. Nitrate reductase (Ubiquinol-8) (EC 1.7.99.4), encoded by SMLT_RS13210 and SMLT_RS13200 and SMLT_RS13205.
- 2 H+ [cytosol] + Nitrate [cytosol] + Menaquinol 8 [cytosol] <=> H2O [cytosol] + 2 H+ [extracellular space] + Nitrite [cytosol] + Menaquinone 8 [cytosol]. Nitrate reductase (Menaquinol-8), encoded by SMLT_RS13210 and SMLT_RS13200 and SMLT_RS13205.
- NADH + H+ + Menaquinone 8 => NAD + Menaquinol 8 in the cytosol. NADH dehydrogenase (menaquinone-8 & 0 protons) (EC 1.6.5.3), encoded by SMLT_RS19980.
- 0.5 O2 [cytosol] + 2 H+ [cytosol] + Menaquinol 8 [cytosol] => H2O [cytosol] + 2 H+ [extracellular space] + Menaquinone 8 [cytosol]. cytochrome oxidase bd (menaquinol-8: 2 protons), encoded by SMLT_RS07715 or (SMLT_RS06535 and SMLT_RS20930) or (SMLT_RS15625 and SMLT_RS21680) or SMLT_RS07710 or (SMLT_RS06545 and SMLT_RS20920) or (SMLT_RS21675 and SMLT_RS15630) or SMLT_RS08670 or (SMLT_RS20915 and SMLT_RS06550) or (SMLT_RS06540 and SMLT_RS20925).
- NADH [cytosol] + 3 H+ [cytosol] + Menaquinone 8 [cytosol] => NAD [cytosol] + 2 H+ [extracellular space] + Menaquinol 8 [cytosol]. NADH dehydrogenase (menaquinone-8 & 2 protons) (EC 1.6.5.3), encoded by SMLT_RS01110.
- Glycerol-3-phosphate + Menaquinone 8 => Glycerone-phosphate + Menaquinol 8 in the cytosol. glycerol-3-phosphate dehydrogenase (menaquinone-8) (EC 1.1.99.5), encoded by SMLT_RS19630.
- L-Lactate + Menaquinone 8 => Pyruvate + Menaquinol 8 in the cytosol. L-Lactate dehydrogenase (menaquinone) (EC 1.1.2.3), encoded by SMLT_RS13830.

Genes: SMLT_RS15625, SMLT_RS21680, SMLT_RS08680, SMLT_RS08685, SMLT_RS08670, SMLT_RS08675, SMLT_RS19980, SMLT_RS04065, SMLT_RS04085, SMLT_RS04090, SMLT_RS13830, SMLT_RS01110, SMLT_RS18310, SMLT_RS18315, SMLT_RS18320, SMLT_RS18305, SMLT_RS19630, SMLT_RS13210, SMLT_RS13200, SMLT_RS13205, SMLT_RS07715, SMLT_RS06535, SMLT_RS20930, SMLT_RS07710, SMLT_RS06545, SMLT_RS20920, SMLT_RS21675, SMLT_RS15630, SMLT_RS20915, SMLT_RS06550, SMLT_RS06540, SMLT_RS20925